leucinebiosynthesis in an organism or community that the file does not name
Subsystem of PlantCoreMetabolism v1.3.0 (cropsinsilico/tissue-specific-FBA-models), a genome-scale metabolic model of an organism or community that the file does not name. It holds 5 reactions.

- ACETYL-COA + 2-KETO-ISOVALERATE + H2O → 3-CARBOXY-3-HYDROXY-ISOCAPROATE + H+ + CO-A in the plastid. 2-ISOPROPYLMALATESYN-RXN:NIL (EC 2.3.3.13), no gene assigned.
- 3-CARBOXY-3-HYDROXY-ISOCAPROATE → H2O + CPD-9451 in the plastid. 3-ISOPROPYLMALISOM-RXN:NIL (EC 4.2.1.33), no gene assigned.
- H2O + CPD-9451 → 2-D-THREO-HYDROXY-3-CARBOXY-ISOCAPROATE in the plastid. RXN-8991:NIL (EC 4.2.1.33), no gene assigned.
- NAD + 2-D-THREO-HYDROXY-3-CARBOXY-ISOCAPROATE → NADH + H+ + CPD-7100 in the plastid. 3-ISOPROPYLMALDEHYDROG-RXN:3-isopropylmalate dehydrogenase (EC 1.1.1.85), no gene assigned.
- CPD-7100 + H+ → 2K-4CH3-PENTANOATE + CARBON-DIOXIDE in the plastid. RXN-7800:NIL, no gene assigned.